A KEGG organism pathway
Organism: Alexandromys fortis (reed vole) (Eukaryotes > Animals > Mammals > Rodents) (part 1 of 15)
Projected from a reference pathway through KEGG orthologs, so not all of it need apply to this organism.

Reaction sequence 1:
1. Acetyl-[acyl-carrier protein] + Malonyl-[acyl-carrier protein] <=> Acetoacetyl-[acp]. Acetyl-[acyl-carrier protein] + Malonyl-[acyl-carrier protein] <=> Acetoacetyl-[acp] + CO2 + Acyl-carrier protein (R04355, EC 2.3.1.179, 2.3.1.85). Catalysed by fatty acid synthase, animal type: Fasn (126500521); 3-oxoacyl-[acyl-carrier-protein] synthase II: Oxsm (126500637).
2. Acetoacetyl-[acp] <=> (3R)-3-Hydroxybutanoyl-[acyl-carrier protein]. (3R)-3-Hydroxybutanoyl-[acyl-carrier protein] + NADP+ <=> Acetoacetyl-[acp] + NADPH + H+ (R04533, EC 2.3.1.85, 1.1.1.-). Catalysed by fatty acid synthase, animal type: Fasn; carbonyl reductase 4 / 3-oxoacyl-[acyl-carrier protein] reductase beta subunit: Cbr4 (126513450).
3. (3R)-3-Hydroxybutanoyl-[acyl-carrier protein] <=> But-2-enoyl-[acyl-carrier protein]. (3R)-3-Hydroxybutanoyl-[acyl-carrier protein] <=> But-2-enoyl-[acyl-carrier protein] + H2O (R04428, EC 2.3.1.85, 4.2.1.-). Catalysed by fatty acid synthase, animal type: Fasn; 3-hydroxyacyl-thioester dehydratase, animal type: Htd2 (126513030).
4. But-2-enoyl-[acyl-carrier protein] <=> Butyryl-[acp]. Butyryl-[acp] + NADP+ <=> But-2-enoyl-[acyl-carrier protein] + NADPH + H+ (R04430, EC 2.3.1.85, 1.3.1.-). Catalysed by fatty acid synthase, animal type: Fasn; mitochondrial enoyl-[acyl-carrier protein] reductase / trans-2-enoyl-CoA reductase: Mecr (126507211).
5. Butyryl-[acp] + Malonyl-[acyl-carrier protein] <=> 3-Oxohexanoyl-[acp]. Butyryl-[acp] + Malonyl-[acyl-carrier protein] <=> 3-Oxohexanoyl-[acp] + CO2 + Acyl-carrier protein (R04952, EC 2.3.1.179, 2.3.1.85). Catalysed by fatty acid synthase, animal type: Fasn; 3-oxoacyl-[acyl-carrier-protein] synthase II: Oxsm.
6. 3-Oxohexanoyl-[acp] <=> (3R)-3-Hydroxyhexanoyl-[acyl-carrier protein]. (3R)-3-Hydroxyhexanoyl-[acyl-carrier protein] + NADP+ <=> 3-Oxohexanoyl-[acp] + NADPH + H+ (R04953, EC 2.3.1.85, 1.1.1.-). Catalysed by fatty acid synthase, animal type: Fasn; carbonyl reductase 4 / 3-oxoacyl-[acyl-carrier protein] reductase beta subunit: Cbr4.
7. (3R)-3-Hydroxyhexanoyl-[acyl-carrier protein] <=> trans-Hex-2-enoyl-[acp]. (3R)-3-Hydroxyhexanoyl-[acyl-carrier protein] <=> trans-Hex-2-enoyl-[acp] + H2O (R04954, EC 2.3.1.85, 4.2.1.-). Catalysed by fatty acid synthase, animal type: Fasn; 3-hydroxyacyl-thioester dehydratase, animal type: Htd2.
8. trans-Hex-2-enoyl-[acp] <=> Hexanoyl-[acp]. Hexanoyl-[acp] + NADP+ <=> trans-Hex-2-enoyl-[acp] + NADPH + H+ (R04956, EC 2.3.1.85, 1.3.1.-). Catalysed by fatty acid synthase, animal type: Fasn; mitochondrial enoyl-[acyl-carrier protein] reductase / trans-2-enoyl-CoA reductase: Mecr.
9. Hexanoyl-[acp] + Malonyl-[acyl-carrier protein] <=> 3-Oxooctanoyl-[acp]. Hexanoyl-[acp] + Malonyl-[acyl-carrier protein] <=> 3-Oxooctanoyl-[acp] + CO2 + Acyl-carrier protein (R04957, EC 2.3.1.179, 2.3.1.85). Catalysed by fatty acid synthase, animal type: Fasn; 3-oxoacyl-[acyl-carrier-protein] synthase II: Oxsm.
10. 3-Oxooctanoyl-[acp] <=> (3R)-3-Hydroxyoctanoyl-[acyl-carrier protein]. (3R)-3-Hydroxyoctanoyl-[acyl-carrier protein] + NADP+ <=> 3-Oxooctanoyl-[acp] + NADPH + H+ (R04536, EC 2.3.1.85, 1.1.1.-). Catalysed by fatty acid synthase, animal type: Fasn; carbonyl reductase 4 / 3-oxoacyl-[acyl-carrier protein] reductase beta subunit: Cbr4.
11. (3R)-3-Hydroxyoctanoyl-[acyl-carrier protein] <=> trans-Oct-2-enoyl-[acp]. (3R)-3-Hydroxyoctanoyl-[acyl-carrier protein] <=> trans-Oct-2-enoyl-[acp] + H2O (R04537, EC 2.3.1.85, 4.2.1.-). Catalysed by fatty acid synthase, animal type: Fasn; 3-hydroxyacyl-thioester dehydratase, animal type: Htd2.
12. trans-Oct-2-enoyl-[acp] <=> Octanoyl-[acp]. Octanoyl-[acp] + NADP+ <=> trans-Oct-2-enoyl-[acp] + NADPH + H+ (R04959, EC 2.3.1.85, 1.3.1.-). Catalysed by fatty acid synthase, animal type: Fasn; mitochondrial enoyl-[acyl-carrier protein] reductase / trans-2-enoyl-CoA reductase: Mecr.
13. Octanoyl-[acp] + Malonyl-[acyl-carrier protein] <=> 3-Oxodecanoyl-[acp]. Octanoyl-[acp] + Malonyl-[acyl-carrier protein] <=> 3-Oxodecanoyl-[acp] + CO2 + Acyl-carrier protein (R04960, EC 2.3.1.179, 2.3.1.85). Catalysed by fatty acid synthase, animal type: Fasn; 3-oxoacyl-[acyl-carrier-protein] synthase II: Oxsm.
14. 3-Oxodecanoyl-[acp] <=> (3R)-3-Hydroxydecanoyl-[acyl-carrier protein]. (3R)-3-Hydroxydecanoyl-[acyl-carrier protein] + NADP+ <=> 3-Oxodecanoyl-[acp] + NADPH (R04534, EC 2.3.1.85, 1.1.1.-). Catalysed by fatty acid synthase, animal type: Fasn; carbonyl reductase 4 / 3-oxoacyl-[acyl-carrier protein] reductase beta subunit: Cbr4.
15. (3R)-3-Hydroxydecanoyl-[acyl-carrier protein] <=> trans-Dec-2-enoyl-[acp]. (3R)-3-Hydroxydecanoyl-[acyl-carrier protein] <=> trans-Dec-2-enoyl-[acp] + H2O (R04535, EC 2.3.1.85, 4.2.1.-). Catalysed by fatty acid synthase, animal type: Fasn; 3-hydroxyacyl-thioester dehydratase, animal type: Htd2.
16. trans-Dec-2-enoyl-[acp] <=> Decanoyl-[acp]. Decanoyl-[acp] + NADP+ <=> trans-Dec-2-enoyl-[acp] + NADPH + H+ (R04962, EC 2.3.1.85, 1.3.1.-). Catalysed by fatty acid synthase, animal type: Fasn; mitochondrial enoyl-[acyl-carrier protein] reductase / trans-2-enoyl-CoA reductase: Mecr.
17. Decanoyl-[acp] + Malonyl-[acyl-carrier protein] <=> 3-Oxododecanoyl-[acp]. Decanoyl-[acp] + Malonyl-[acyl-carrier protein] <=> 3-Oxododecanoyl-[acp] + CO2 + Acyl-carrier protein (R04963, EC 2.3.1.179, 2.3.1.85). Catalysed by fatty acid synthase, animal type: Fasn; 3-oxoacyl-[acyl-carrier-protein] synthase II: Oxsm.
18. 3-Oxododecanoyl-[acp] <=> (3R)-3-Hydroxydodecanoyl-[acyl-carrier protein]. (3R)-3-Hydroxydodecanoyl-[acyl-carrier protein] + NADP+ <=> 3-Oxododecanoyl-[acp] + NADPH + H+ (R04964, EC 2.3.1.85, 1.1.1.-). Catalysed by fatty acid synthase, animal type: Fasn; carbonyl reductase 4 / 3-oxoacyl-[acyl-carrier protein] reductase beta subunit: Cbr4.
19. (3R)-3-Hydroxydodecanoyl-[acyl-carrier protein] <=> trans-Dodec-2-enoyl-[acp]. (3R)-3-Hydroxydodecanoyl-[acyl-carrier protein] <=> trans-Dodec-2-enoyl-[acp] + H2O (R04965, EC 2.3.1.85, 4.2.1.-). Catalysed by fatty acid synthase, animal type: Fasn; 3-hydroxyacyl-thioester dehydratase, animal type: Htd2.
20. trans-Dodec-2-enoyl-[acp] <=> Dodecanoyl-[acyl-carrier protein]. Dodecanoyl-[acyl-carrier protein] + NADP+ <=> trans-Dodec-2-enoyl-[acp] + NADPH + H+ (R04725, EC 2.3.1.85, 1.3.1.-). Catalysed by fatty acid synthase, animal type: Fasn; mitochondrial enoyl-[acyl-carrier protein] reductase / trans-2-enoyl-CoA reductase: Mecr.
21. Dodecanoyl-[acyl-carrier protein] + Malonyl-[acyl-carrier protein] <=> 3-Oxotetradecanoyl-[acp]. Dodecanoyl-[acyl-carrier protein] + Malonyl-[acyl-carrier protein] <=> 3-Oxotetradecanoyl-[acp] + CO2 + Acyl-carrier protein (R04726, EC 2.3.1.179, 2.3.1.85). Catalysed by fatty acid synthase, animal type: Fasn; 3-oxoacyl-[acyl-carrier-protein] synthase II: Oxsm.
22. 3-Oxotetradecanoyl-[acp] <=> (3R)-3-Hydroxytetradecanoyl-[acyl-carrier protein]. (3R)-3-Hydroxytetradecanoyl-[acyl-carrier protein] + NADP+ <=> 3-Oxotetradecanoyl-[acp] + NADPH + H+ (R04566, EC 2.3.1.85, 1.1.1.-). Catalysed by fatty acid synthase, animal type: Fasn; carbonyl reductase 4 / 3-oxoacyl-[acyl-carrier protein] reductase beta subunit: Cbr4.
23. (3R)-3-Hydroxytetradecanoyl-[acyl-carrier protein] <=> trans-Tetradec-2-enoyl-[acp]. (3R)-3-Hydroxytetradecanoyl-[acyl-carrier protein] <=> trans-Tetradec-2-enoyl-[acp] + H2O (R04568, EC 2.3.1.85, 4.2.1.-). Catalysed by fatty acid synthase, animal type: Fasn; 3-hydroxyacyl-thioester dehydratase, animal type: Htd2.
24. trans-Tetradec-2-enoyl-[acp] <=> Tetradecanoyl-[acp]. Tetradecanoyl-[acp] + NADP+ <=> trans-Tetradec-2-enoyl-[acp] + NADPH + H+ (R04967, EC 2.3.1.85, 1.3.1.-). Catalysed by fatty acid synthase, animal type: Fasn; mitochondrial enoyl-[acyl-carrier protein] reductase / trans-2-enoyl-CoA reductase: Mecr.
25. Tetradecanoyl-[acp] + Malonyl-[acyl-carrier protein] <=> 3-Oxohexadecanoyl-[acp]. Tetradecanoyl-[acp] + Malonyl-[acyl-carrier protein] <=> 3-Oxohexadecanoyl-[acp] + CO2 + Acyl-carrier protein (R04968, EC 2.3.1.179, 2.3.1.85). Catalysed by fatty acid synthase, animal type: Fasn; 3-oxoacyl-[acyl-carrier-protein] synthase II: Oxsm.
26. 3-Oxohexadecanoyl-[acp] <=> (3R)-3-Hydroxypalmitoyl-[acyl-carrier protein]. (3R)-3-Hydroxypalmitoyl-[acyl-carrier protein] + NADP+ <=> 3-Oxohexadecanoyl-[acp] + NADPH + H+ (R04543, EC 2.3.1.85, 1.1.1.-). Catalysed by fatty acid synthase, animal type: Fasn; carbonyl reductase 4 / 3-oxoacyl-[acyl-carrier protein] reductase beta subunit: Cbr4.
27. (3R)-3-Hydroxypalmitoyl-[acyl-carrier protein] <=> trans-Hexadec-2-enoyl-[acp]. (3R)-3-Hydroxypalmitoyl-[acyl-carrier protein] <=> trans-Hexadec-2-enoyl-[acp] + H2O (R04544, EC 2.3.1.85, 4.2.1.-). Catalysed by fatty acid synthase, animal type: Fasn; 3-hydroxyacyl-thioester dehydratase, animal type: Htd2.
28. trans-Hexadec-2-enoyl-[acp] <=> Hexadecanoyl-[acp]. Hexadecanoyl-[acp] + NADP+ <=> trans-Hexadec-2-enoyl-[acp] + NADPH + H+ (R04970, EC 2.3.1.85, 1.3.1.-). Catalysed by fatty acid synthase, animal type: Fasn; mitochondrial enoyl-[acyl-carrier protein] reductase / trans-2-enoyl-CoA reductase: Mecr.

Reaction sequence 2:
1. Palmitoyl-CoA <=> trans-Hexadec-2-enoyl-CoA. Palmitoyl-CoA + FAD <=> trans-Hexadec-2-enoyl-CoA + FADH2 (R01279, EC 1.3.3.6, 1.3.8.7, 1.3.8.8, 1.3.8.9). Catalysed by acyl-CoA oxidase: Acox1 (126500548), Acox3 (126500818); acyl-CoA dehydrogenase: Acadm (126506150); long-chain-acyl-CoA dehydrogenase: Acadl (126508805); very long chain acyl-CoA dehydrogenase: Acadvl (126513897).
2. trans-Hexadec-2-enoyl-CoA <=> (S)-3-Hydroxyhexadecanoyl-CoA. (S)-3-Hydroxyhexadecanoyl-CoA <=> trans-Hexadec-2-enoyl-CoA + H2O (R04738, EC 4.2.1.17). Catalysed by enoyl-CoA hydratase: Echs1 (126498464); enoyl-CoA hydratase / 3-hydroxyacyl-CoA dehydrogenase / 3,2-trans-enoyl-CoA isomerase: Ehhadh (126504179); enoyl-CoA hydratase / long-chain 3-hydroxyacyl-CoA dehydrogenase: Hadha (126490728).
3. (S)-3-Hydroxyhexadecanoyl-CoA <=> 3-Oxopalmitoyl-CoA. (S)-3-Hydroxyhexadecanoyl-CoA + NAD+ <=> 3-Oxopalmitoyl-CoA + NADH + H+ (R04737, EC 1.1.1.211, 1.1.1.35). Catalysed by 3-hydroxyacyl-CoA dehydrogenase: Hadh (126498137); enoyl-CoA hydratase / 3-hydroxyacyl-CoA dehydrogenase / 3,2-trans-enoyl-CoA isomerase: Ehhadh; enoyl-CoA hydratase / long-chain 3-hydroxyacyl-CoA dehydrogenase: Hadha.
4. 3-Oxopalmitoyl-CoA <=> Tetradecanoyl-CoA + Acetyl-CoA. Tetradecanoyl-CoA + Acetyl-CoA <=> CoA + 3-Oxopalmitoyl-CoA (R03991, EC 2.3.1.16). Catalysed by acetyl-CoA acyltransferase 2: Acaa2 (126507317); acetyl-CoA acyltransferase: Hadhb (126490741); acetyl-CoA acyltransferase 1: 126501080, 126501131.
5. Tetradecanoyl-CoA <=> trans-Tetradec-2-enoyl-CoA. Tetradecanoyl-CoA + FAD <=> trans-Tetradec-2-enoyl-CoA + FADH2 (R03990, EC 1.3.3.6, 1.3.8.7, 1.3.8.8, 1.3.8.9). Catalysed by acyl-CoA oxidase: Acox1, Acox3; acyl-CoA dehydrogenase: Acadm; long-chain-acyl-CoA dehydrogenase: Acadl; very long chain acyl-CoA dehydrogenase: Acadvl.
6. trans-Tetradec-2-enoyl-CoA <=> (S)-3-Hydroxytetradecanoyl-CoA. (S)-3-Hydroxytetradecanoyl-CoA <=> trans-Tetradec-2-enoyl-CoA + H2O (R04740, EC 4.2.1.17). Catalysed by enoyl-CoA hydratase: Echs1; enoyl-CoA hydratase / 3-hydroxyacyl-CoA dehydrogenase / 3,2-trans-enoyl-CoA isomerase: Ehhadh; enoyl-CoA hydratase / long-chain 3-hydroxyacyl-CoA dehydrogenase: Hadha.
7. (S)-3-Hydroxytetradecanoyl-CoA <=> 3-Oxotetradecanoyl-CoA. (S)-3-Hydroxytetradecanoyl-CoA + NAD+ <=> 3-Oxotetradecanoyl-CoA + NADH (R04739, EC 1.1.1.211, 1.1.1.35). Catalysed by 3-hydroxyacyl-CoA dehydrogenase: Hadh; enoyl-CoA hydratase / 3-hydroxyacyl-CoA dehydrogenase / 3,2-trans-enoyl-CoA isomerase: Ehhadh; enoyl-CoA hydratase / long-chain 3-hydroxyacyl-CoA dehydrogenase: Hadha.
8. 3-Oxotetradecanoyl-CoA <=> Lauroyl-CoA + Acetyl-CoA. Lauroyl-CoA + Acetyl-CoA <=> CoA + 3-Oxotetradecanoyl-CoA (R03858, EC 2.3.1.16). Catalysed by acetyl-CoA acyltransferase 2: Acaa2; acetyl-CoA acyltransferase: Hadhb; acetyl-CoA acyltransferase 1: 126501080, 126501131.
9. Lauroyl-CoA <=> 2-trans-Dodecenoyl-CoA. Lauroyl-CoA + FAD <=> 2-trans-Dodecenoyl-CoA + FADH2 (R03857, EC 1.3.3.6, 1.3.8.7, 1.3.8.8). Catalysed by acyl-CoA oxidase: Acox1, Acox3; acyl-CoA dehydrogenase: Acadm; long-chain-acyl-CoA dehydrogenase: Acadl.
10. 2-trans-Dodecenoyl-CoA <=> (S)-3-Hydroxydodecanoyl-CoA. (S)-3-Hydroxydodecanoyl-CoA <=> 2-trans-Dodecenoyl-CoA + H2O (R04170, EC 4.2.1.17). Catalysed by enoyl-CoA hydratase: Echs1; enoyl-CoA hydratase / 3-hydroxyacyl-CoA dehydrogenase / 3,2-trans-enoyl-CoA isomerase: Ehhadh; enoyl-CoA hydratase / long-chain 3-hydroxyacyl-CoA dehydrogenase: Hadha.
11. (S)-3-Hydroxydodecanoyl-CoA <=> 3-Oxododecanoyl-CoA. (S)-3-Hydroxydodecanoyl-CoA + NAD+ <=> 3-Oxododecanoyl-CoA + NADH + H+ (R04741, EC 1.1.1.211, 1.1.1.35). Catalysed by 3-hydroxyacyl-CoA dehydrogenase: Hadh; enoyl-CoA hydratase / 3-hydroxyacyl-CoA dehydrogenase / 3,2-trans-enoyl-CoA isomerase: Ehhadh; enoyl-CoA hydratase / long-chain 3-hydroxyacyl-CoA dehydrogenase: Hadha.
12. 3-Oxododecanoyl-CoA <=> Decanoyl-CoA + Acetyl-CoA. Decanoyl-CoA + Acetyl-CoA <=> CoA + 3-Oxododecanoyl-CoA (R04742, EC 2.3.1.16). Catalysed by acetyl-CoA acyltransferase 2: Acaa2; acetyl-CoA acyltransferase: Hadhb; acetyl-CoA acyltransferase 1: 126501080, 126501131.
13. Decanoyl-CoA <=> trans-Dec-2-enoyl-CoA. Decanoyl-CoA + FAD <=> trans-Dec-2-enoyl-CoA + FADH2 (R04754, EC 1.3.3.6, 1.3.8.7, 1.3.8.8). Catalysed by acyl-CoA oxidase: Acox1, Acox3; acyl-CoA dehydrogenase: Acadm; long-chain-acyl-CoA dehydrogenase: Acadl.
14. trans-Dec-2-enoyl-CoA <=> (S)-Hydroxydecanoyl-CoA. (S)-Hydroxydecanoyl-CoA <=> trans-Dec-2-enoyl-CoA + H2O (R04744, EC 4.2.1.17). Catalysed by enoyl-CoA hydratase: Echs1; enoyl-CoA hydratase / 3-hydroxyacyl-CoA dehydrogenase / 3,2-trans-enoyl-CoA isomerase: Ehhadh; enoyl-CoA hydratase / long-chain 3-hydroxyacyl-CoA dehydrogenase: Hadha.
15. (S)-Hydroxydecanoyl-CoA <=> 3-Oxodecanoyl-CoA. (S)-Hydroxydecanoyl-CoA + NAD+ <=> 3-Oxodecanoyl-CoA + NADH + H+ (R04743, EC 1.1.1.211, 1.1.1.35). Catalysed by 3-hydroxyacyl-CoA dehydrogenase: Hadh; enoyl-CoA hydratase / 3-hydroxyacyl-CoA dehydrogenase / 3,2-trans-enoyl-CoA isomerase: Ehhadh; enoyl-CoA hydratase / long-chain 3-hydroxyacyl-CoA dehydrogenase: Hadha.
16. 3-Oxodecanoyl-CoA <=> Octanoyl-CoA + Acetyl-CoA. Octanoyl-CoA + Acetyl-CoA <=> CoA + 3-Oxodecanoyl-CoA (R03778, EC 2.3.1.16). Catalysed by acetyl-CoA acyltransferase 2: Acaa2; acetyl-CoA acyltransferase: Hadhb; acetyl-CoA acyltransferase 1: 126501080, 126501131.
17. Octanoyl-CoA <=> trans-Oct-2-enoyl-CoA. Octanoyl-CoA + FAD <=> trans-Oct-2-enoyl-CoA + FADH2 (R03777, EC 1.3.3.6, 1.3.8.7, 1.3.8.8). Catalysed by acyl-CoA oxidase: Acox1, Acox3; acyl-CoA dehydrogenase: Acadm; long-chain-acyl-CoA dehydrogenase: Acadl.
18. trans-Oct-2-enoyl-CoA <=> (S)-3-Hydroxyoctanoyl-CoA. (S)-3-Hydroxyoctanoyl-CoA <=> trans-Oct-2-enoyl-CoA + H2O (R04746, EC 4.2.1.17). Catalysed by enoyl-CoA hydratase: Echs1; enoyl-CoA hydratase / 3-hydroxyacyl-CoA dehydrogenase / 3,2-trans-enoyl-CoA isomerase: Ehhadh; enoyl-CoA hydratase / long-chain 3-hydroxyacyl-CoA dehydrogenase: Hadha.
19. (S)-3-Hydroxyoctanoyl-CoA <=> 3-Oxooctanoyl-CoA. (S)-3-Hydroxyoctanoyl-CoA + NAD+ <=> 3-Oxooctanoyl-CoA + NADH + H+ (R04745, EC 1.1.1.211, 1.1.1.35). Catalysed by 3-hydroxyacyl-CoA dehydrogenase: Hadh; enoyl-CoA hydratase / 3-hydroxyacyl-CoA dehydrogenase / 3,2-trans-enoyl-CoA isomerase: Ehhadh; enoyl-CoA hydratase / long-chain 3-hydroxyacyl-CoA dehydrogenase: Hadha.
20. 3-Oxooctanoyl-CoA <=> Hexanoyl-CoA + Acetyl-CoA. Hexanoyl-CoA + Acetyl-CoA <=> CoA + 3-Oxooctanoyl-CoA (R04747, EC 2.3.1.16). Catalysed by acetyl-CoA acyltransferase 2: Acaa2; acetyl-CoA acyltransferase: Hadhb; acetyl-CoA acyltransferase 1: 126501080, 126501131.
21. Hexanoyl-CoA <=> trans-Hex-2-enoyl-CoA. Hexanoyl-CoA + FAD <=> trans-Hex-2-enoyl-CoA + FADH2 (R04751, EC 1.3.3.6, 1.3.8.1, 1.3.8.5, 1.3.8.7, 1.3.8.8). Catalysed by acyl-CoA oxidase: Acox1, Acox3; butyryl-CoA dehydrogenase: Acads (126494301); acyl-CoA dehydrogenase: Acadm; long-chain-acyl-CoA dehydrogenase: Acadl; short-chain 2-methylacyl-CoA dehydrogenase: Acadsb (126498536).
22. trans-Hex-2-enoyl-CoA <=> (S)-Hydroxyhexanoyl-CoA. (S)-Hydroxyhexanoyl-CoA <=> trans-Hex-2-enoyl-CoA + H2O (R04749, EC 4.2.1.17). Catalysed by enoyl-CoA hydratase: Echs1; enoyl-CoA hydratase / 3-hydroxyacyl-CoA dehydrogenase / 3,2-trans-enoyl-CoA isomerase: Ehhadh; enoyl-CoA hydratase / long-chain 3-hydroxyacyl-CoA dehydrogenase: Hadha.
23. (S)-Hydroxyhexanoyl-CoA <=> 3-Oxohexanoyl-CoA. (S)-Hydroxyhexanoyl-CoA + NAD+ <=> 3-Oxohexanoyl-CoA + NADH + H+ (R04748, EC 1.1.1.211, 1.1.1.35). Catalysed by 3-hydroxyacyl-CoA dehydrogenase: Hadh; enoyl-CoA hydratase / 3-hydroxyacyl-CoA dehydrogenase / 3,2-trans-enoyl-CoA isomerase: Ehhadh; enoyl-CoA hydratase / long-chain 3-hydroxyacyl-CoA dehydrogenase: Hadha.
24. 3-Oxohexanoyl-CoA <=> Butanoyl-CoA + Acetyl-CoA. Acetyl-CoA + Butanoyl-CoA <=> CoA + 3-Oxohexanoyl-CoA (R01177, EC 2.3.1.16, 2.3.1.9). Catalysed by acetyl-CoA C-acetyltransferase: Acat1 (126486913), Acat2 (126497566); acetyl-CoA acyltransferase 2: Acaa2; acetyl-CoA acyltransferase: Hadhb; acetyl-CoA acyltransferase 1: 126501080, 126501131.
25. Butanoyl-CoA <=> Crotonoyl-CoA. Butanoyl-CoA + FAD <=> FADH2 + Crotonoyl-CoA (R01175, EC 1.3.3.6, 1.3.8.1, 1.3.8.7). Catalysed by acyl-CoA oxidase: Acox1, Acox3; butyryl-CoA dehydrogenase: Acads; acyl-CoA dehydrogenase: Acadm; short-chain 2-methylacyl-CoA dehydrogenase: Acadsb.
26. Crotonoyl-CoA <=> (S)-3-Hydroxybutanoyl-CoA. (S)-3-Hydroxybutanoyl-CoA <=> Crotonoyl-CoA + H2O (R03026, EC 4.2.1.17). Catalysed by enoyl-CoA hydratase: Echs1; enoyl-CoA hydratase / 3-hydroxyacyl-CoA dehydrogenase / 3,2-trans-enoyl-CoA isomerase: Ehhadh; enoyl-CoA hydratase / long-chain 3-hydroxyacyl-CoA dehydrogenase: Hadha.
27. (S)-3-Hydroxybutanoyl-CoA <=> Acetoacetyl-CoA. (S)-3-Hydroxybutanoyl-CoA + NAD+ <=> Acetoacetyl-CoA + NADH + H+ (R01975, EC 1.1.1.35). Catalysed by 3-hydroxyacyl-CoA dehydrogenase: Hadh; enoyl-CoA hydratase / 3-hydroxyacyl-CoA dehydrogenase / 3,2-trans-enoyl-CoA isomerase: Ehhadh.
28. Acetoacetyl-CoA <=> Acetyl-CoA. 2 Acetyl-CoA <=> CoA + Acetoacetyl-CoA (R00238, EC 2.3.1.16, 2.3.1.9). Catalysed by acetyl-CoA C-acetyltransferase: Acat1, Acat2; acetyl-CoA acyltransferase 2: Acaa2; acetyl-CoA acyltransferase: Hadhb; acetyl-CoA acyltransferase 1: 126501080, 126501131.

Reaction sequence 3:
1. Acyl-CoA + Acetyl-CoA => 3-Oxoacyl-CoA. Acyl-CoA + Acetyl-CoA <=> CoA + 3-Oxoacyl-CoA (R00391, EC 2.3.1.16). Catalysed by acetyl-CoA acyltransferase 2: Acaa2; acetyl-CoA acyltransferase: Hadhb.
2. 3-Oxoacyl-CoA => (3S)-3-Hydroxyacyl-CoA. (3S)-3-Hydroxyacyl-CoA + NAD+ <=> 3-Oxoacyl-CoA + NADH + H+ (R01778, EC 1.1.1.211, 1.1.1.35). Catalysed by 3-hydroxyacyl-CoA dehydrogenase: Hadh; enoyl-CoA hydratase / long-chain 3-hydroxyacyl-CoA dehydrogenase: Hadha.
3. (3S)-3-Hydroxyacyl-CoA => trans-2,3-Dehydroacyl-CoA. (3S)-3-Hydroxyacyl-CoA <=> trans-2,3-Dehydroacyl-CoA + H2O (R02685, EC 4.2.1.17). Catalysed by enoyl-CoA hydratase: Echs1; enoyl-CoA hydratase / long-chain 3-hydroxyacyl-CoA dehydrogenase: Hadha.
4. trans-2,3-Dehydroacyl-CoA => Acyl-CoA. Acyl-CoA + NADP+ <=> trans-2,3-Dehydroacyl-CoA + NADPH + H+ (R07162, EC 1.3.1.38). Catalysed by mitochondrial enoyl-[acyl-carrier protein] reductase / trans-2-enoyl-CoA reductase: Mecr.
5. From the substrate of step 1: Butanoyl-CoA + Acetyl-CoA <=> 3-Oxohexanoyl-CoA. Reaction R01177 (Acat1, Acat2, Acaa2, Hadhb, 126501080, 126501131), as in step 24 of reaction sequence 2.
6. 3-Oxohexanoyl-CoA <=> (S)-Hydroxyhexanoyl-CoA. Reaction R04748 (Hadh, Ehhadh, Hadha), as in step 23 of reaction sequence 2.
7. (S)-Hydroxyhexanoyl-CoA <=> trans-Hex-2-enoyl-CoA. Reaction R04749 (Echs1, Ehhadh, Hadha), as in step 22 of reaction sequence 2.
8. trans-Hex-2-enoyl-CoA <=> Hexanoyl-CoA. trans-Hex-2-enoyl-CoA + NADPH + H+ <=> Hexanoyl-CoA + NADP+ (R06985, EC 1.3.1.38). Catalysed by mitochondrial enoyl-[acyl-carrier protein] reductase / trans-2-enoyl-CoA reductase: Mecr.
9. Hexanoyl-CoA + Acetyl-CoA <=> 3-Oxooctanoyl-CoA. Reaction R04747 (Acaa2, Hadhb, 126501080, 126501131), as in step 20 of reaction sequence 2.
10. 3-Oxooctanoyl-CoA <=> (S)-3-Hydroxyoctanoyl-CoA. Reaction R04745 (Hadh, Ehhadh, Hadha), as in step 19 of reaction sequence 2.
11. (S)-3-Hydroxyoctanoyl-CoA <=> trans-Oct-2-enoyl-CoA. Reaction R04746 (Echs1, Ehhadh, Hadha), as in step 18 of reaction sequence 2.
12. trans-Oct-2-enoyl-CoA <=> Octanoyl-CoA. Octanoyl-CoA + NADP+ <=> trans-Oct-2-enoyl-CoA + NADPH + H+ (R03776, EC 1.3.1.38). Catalysed by mitochondrial enoyl-[acyl-carrier protein] reductase / trans-2-enoyl-CoA reductase: Mecr.
13. Octanoyl-CoA + Acetyl-CoA <=> 3-Oxodecanoyl-CoA. Reaction R03778 (Acaa2, Hadhb, 126501080, 126501131), as in step 16 of reaction sequence 2.
14. 3-Oxodecanoyl-CoA <=> (S)-Hydroxydecanoyl-CoA. Reaction R04743 (Hadh, Ehhadh, Hadha), as in step 15 of reaction sequence 2.
15. (S)-Hydroxydecanoyl-CoA <=> trans-Dec-2-enoyl-CoA. Reaction R04744 (Echs1, Ehhadh, Hadha), as in step 14 of reaction sequence 2.
16. trans-Dec-2-enoyl-CoA <=> Decanoyl-CoA. Decanoyl-CoA + NADP+ <=> trans-Dec-2-enoyl-CoA + NADPH + H+ (R04753, EC 1.3.1.38). Catalysed by mitochondrial enoyl-[acyl-carrier protein] reductase / trans-2-enoyl-CoA reductase: Mecr.
17. Decanoyl-CoA + Acetyl-CoA <=> 3-Oxododecanoyl-CoA. Reaction R04742 (Acaa2, Hadhb, 126501080, 126501131), as in step 12 of reaction sequence 2.
18. 3-Oxododecanoyl-CoA <=> (S)-3-Hydroxydodecanoyl-CoA. Reaction R04741 (Hadh, Ehhadh, Hadha), as in step 11 of reaction sequence 2.
19. (S)-3-Hydroxydodecanoyl-CoA <=> 2-trans-Dodecenoyl-CoA. Reaction R04170 (Echs1, Ehhadh, Hadha), as in step 10 of reaction sequence 2.
20. 2-trans-Dodecenoyl-CoA <=> Lauroyl-CoA. Lauroyl-CoA + NADP+ <=> 2-trans-Dodecenoyl-CoA + NADPH + H+ (R03856, EC 1.3.1.38). Catalysed by mitochondrial enoyl-[acyl-carrier protein] reductase / trans-2-enoyl-CoA reductase: Mecr.
21. Lauroyl-CoA + Acetyl-CoA <=> 3-Oxotetradecanoyl-CoA. Reaction R03858 (Acaa2, Hadhb, 126501080, 126501131), as in step 8 of reaction sequence 2.
22. 3-Oxotetradecanoyl-CoA <=> (S)-3-Hydroxytetradecanoyl-CoA. Reaction R04739 (Hadh, Ehhadh, Hadha), as in step 7 of reaction sequence 2.
23. (S)-3-Hydroxytetradecanoyl-CoA <=> trans-Tetradec-2-enoyl-CoA. Reaction R04740 (Echs1, Ehhadh, Hadha), as in step 6 of reaction sequence 2.
24. trans-Tetradec-2-enoyl-CoA <=> Tetradecanoyl-CoA. Tetradecanoyl-CoA + NADP+ <=> trans-Tetradec-2-enoyl-CoA + NADPH + H+ (R03989, EC 1.3.1.38). Catalysed by mitochondrial enoyl-[acyl-carrier protein] reductase / trans-2-enoyl-CoA reductase: Mecr.
25. Tetradecanoyl-CoA + Acetyl-CoA <=> 3-Oxopalmitoyl-CoA. Reaction R03991 (Acaa2, Hadhb, 126501080, 126501131), as in step 4 of reaction sequence 2.
26. 3-Oxopalmitoyl-CoA <=> (S)-3-Hydroxyhexadecanoyl-CoA. Reaction R04737 (Hadh, Ehhadh, Hadha), as in step 3 of reaction sequence 2.
27. (S)-3-Hydroxyhexadecanoyl-CoA <=> trans-Hexadec-2-enoyl-CoA. Reaction R04738 (Echs1, Ehhadh, Hadha), as in step 2 of reaction sequence 2.
28. trans-Hexadec-2-enoyl-CoA <=> Palmitoyl-CoA. Palmitoyl-CoA + NADP+ <=> trans-Hexadec-2-enoyl-CoA + NADPH + H+ (R01278, EC 1.3.1.38). Catalysed by mitochondrial enoyl-[acyl-carrier protein] reductase / trans-2-enoyl-CoA reductase: Mecr.

Reaction sequence 4:
1. trans,trans-Farnesyl diphosphate <=> Presqualene diphosphate. 2 trans,trans-Farnesyl diphosphate <=> Diphosphate + Presqualene diphosphate (R00702, EC 2.5.1.21). Catalysed by farnesyl-diphosphate farnesyltransferase: Fdft1 (126507570).
2. Presqualene diphosphate <=> Squalene. Presqualene diphosphate + NADPH + H+ <=> Diphosphate + Squalene + NADP+ (R02872, EC 2.5.1.21). Catalysed by farnesyl-diphosphate farnesyltransferase: Fdft1.
3. Squalene <=> (S)-2,3-Epoxysqualene. Squalene + Oxygen + [Reduced NADPH---hemoprotein reductase] <=> (S)-2,3-Epoxysqualene + [Oxidized NADPH---hemoprotein reductase] + H2O (R02874, EC 1.14.14.17). Catalysed by squalene monooxygenase: Sqle (126503576).
4. (S)-2,3-Epoxysqualene <=> Lanosterol (R03199, EC 5.4.99.7). Catalysed by lanosterol synthase: Lss (126501852).
5. Lanosterol <=> 4,4-Dimethyl-5alpha-cholesta-8,14,24-trien-3beta-ol. Lanosterol + 3 [Reduced NADPH---hemoprotein reductase] + 3 Oxygen <=> 4,4-Dimethyl-5alpha-cholesta-8,14,24-trien-3beta-ol + Formate + 3 [Oxidized NADPH---hemoprotein reductase] + 4 H2O (R05640, EC 1.14.14.154). Catalysed by sterol 14alpha-demethylase: Cyp51a1 (126495905).
6. 4,4-Dimethyl-5alpha-cholesta-8,14,24-trien-3beta-ol <=> 14-Demethyllanosterol. 14-Demethyllanosterol + NADP+ <=> 4,4-Dimethyl-5alpha-cholesta-8,14,24-trien-3beta-ol + NADPH + H+ (R05639, EC 1.3.1.70). Catalysed by Delta14-sterol reductase: Tm7sf2 (126498409); Delta14-sterol reductase (lamin-B receptor): Lbr (126502191).
7. 14-Demethyllanosterol <=> 4alpha-Methylzymosterol-4-carboxylate. 14-Demethyllanosterol + 6 Ferrocytochrome b5 + 3 Oxygen + 6 H+ <=> 4alpha-Methylzymosterol-4-carboxylate + 6 Ferricytochrome b5 + 4 H2O (R07509, EC 1.14.18.9). Catalysed by methylsterol monooxygenase: Msmo1 (126499469).
8. 4alpha-Methylzymosterol-4-carboxylate <=> 3-Keto-4-methylzymosterol. 4alpha-Methylzymosterol-4-carboxylate + NADP+ <=> 3-Keto-4-methylzymosterol + NADPH + H+ + CO2 (R07494, EC 1.1.1.170). Catalysed by sterol-4alpha-carboxylate 3-dehydrogenase (decarboxylating): Nsdhl (126489391).
9. 3-Keto-4-methylzymosterol <=> 4alpha-Methylzymosterol. 3-Keto-4-methylzymosterol + NADPH + H+ <=> 4alpha-Methylzymosterol + NADP+ (R07495, EC 1.1.1.270). Catalysed by 17beta-estradiol 17-dehydrogenase / 3beta-hydroxysteroid 3-dehydrogenase: Hsd17b7 (126511195).
10. 4alpha-Methylzymosterol <=> 4alpha-Carboxy-5alpha-cholesta-8,24-dien-3beta-ol. 4alpha-Methylzymosterol + 6 Ferrocytochrome b5 + 3 Oxygen + 6 H+ <=> 4alpha-Carboxy-5alpha-cholesta-8,24-dien-3beta-ol + 6 Ferricytochrome b5 + 4 H2O (R12403, EC 1.14.18.9). Catalysed by methylsterol monooxygenase: Msmo1.
11. 4alpha-Carboxy-5alpha-cholesta-8,24-dien-3beta-ol <=> Zymosterone. 4alpha-Carboxy-5alpha-cholesta-8,24-dien-3beta-ol + NADP+ <=> Zymosterone + NADPH + H+ + CO2 (R12404, EC 1.1.1.170). Catalysed by sterol-4alpha-carboxylate 3-dehydrogenase (decarboxylating): Nsdhl.
12. Zymosterone <=> Zymosterol. Zymosterone + NADPH + H+ <=> Zymosterol + NADP+ (R12405, EC 1.1.1.270). Catalysed by 17beta-estradiol 17-dehydrogenase / 3beta-hydroxysteroid 3-dehydrogenase: Hsd17b7.
13. Zymosterol <=> 5alpha-Cholest-8-en-3beta-ol. Zymosterol + NADPH + H+ <=> 5alpha-Cholest-8-en-3beta-ol + NADP+ (R07498, EC 1.3.1.72). Catalysed by Delta24-sterol reductase: Dhcr24 (126498105).
14. 5alpha-Cholest-8-en-3beta-ol <=> Lathosterol. Lathosterol <=> 5alpha-Cholest-8-en-3beta-ol (R03353, EC 5.3.3.5). Catalysed by cholestenol Delta-isomerase: Ebp (126512887).
15. Lathosterol <=> 7-Dehydrocholesterol. Lathosterol + 2 Ferrocytochrome b5 + Oxygen + 2 H+ <=> 7-Dehydrocholesterol + 2 Ferricytochrome b5 + 2 H2O (R07215, EC 1.14.19.20). Catalysed by Delta7-sterol 5-desaturase: Sc5d (126487358).
16. 7-Dehydrocholesterol <=> Cholesterol. Cholesterol + NAD+ <=> 7-Dehydrocholesterol + NADH + H+ (R01451, EC 1.3.1.21). Catalysed by 7-dehydrocholesterol reductase: Dhcr7 (126498631). Alternatively: Cholesterol + NADP+ <=> 7-Dehydrocholesterol + NADPH + H+ (R01456, EC 1.3.1.21). Catalysed by 7-dehydrocholesterol reductase: Dhcr7.

Reaction sequence 5:
1. Dolichyl phosphate <=> N-Acetyl-D-glucosaminyldiphosphodolichol. UDP-N-acetyl-alpha-D-glucosamine + Dolichyl phosphate <=> UMP + N-Acetyl-D-glucosaminyldiphosphodolichol (R05969, EC 2.7.8.15). Catalysed by UDP-N-acetylglucosamine--dolichyl-phosphate N-acetylglucosaminephosphotransferase: Dpagt1 (126510000).

Name of this pathway: Metabolic pathways - Alexandromys fortis (reed vole)
KEGG pathway mfot01100
Class: Pathway map
